One subsystem of AGORA2 Aeromonas hydrophila 187, a genome-scale metabolic model of Aeromonas hydrophila 187, version 2.01: 5 reactions and 9 genes.

1. Propanoate:CoA ligase (AMP-forming) irreversible
   ATP + proton + Propionate -> Propinol adenylate + Diphosphate  (cytosol)
   Genes: F880_RS0121950 or WP_017783756.1

2. Propinol Adenylate:Coa Ligase (AMP-Forming) Ec:6.2.1.17 Ec:6.2.1.1
   Propinol adenylate + Coenzyme A <-> AMP + proton + Propanoyl-CoA  (cytosol)
   Genes: F880_RS0121950 or WP_017783756.1
   MetaNetX MNXR5630

3. ATP:(R)-Glycerate 3-Phosphotransferase Ec:2.7.1.31
   ATP + D-glycerate -> 3-Phospho-D-glycerate + ADP + proton  (cytosol)
   Genes: (F880_RS0109475 or WP_017782233.1) or (F880_RS0112840 or WP_017781888.1 or WP_017782644.1 or F880_RS0106635)
   MetaNetX MNXR2756

4. Isocitrate:NADP+ Oxidoreductase (Decarboxylating) Ec:1.1.1.42
   Isocitrate + Nicotinamide adenine dinucleotide phosphate <-> oxalatosuccinate(3-) + proton + Nicotinamide adenine dinucleotide phosphate - reduced  (cytosol)
   Genes: F880_RS0122305
   KEGG R01899; MetaNetX MNXR105340

5. Oxalosuccinate:NADP+ Oxidoreductase (Decarboxylating) Ec:1.1.1.42
   oxalatosuccinate(3-) + proton -> 2-Oxoglutarate + Carbon dioxide  (cytosol)
   Genes: F880_RS0122305
   KEGG R00268; MetaNetX MNXR105305

Genes: F880_RS0122305, F880_RS0121950, WP_017783756.1, F880_RS0109475, WP_017782233.1, F880_RS0112840, WP_017781888.1, WP_017782644.1, F880_RS0106635

Subsystem: Unassigned